Growth in Saccharomyces cerevisiae S288C
Subsystem of Model Exported from COBRA Toolbox (hongzhonglu/yeast_GEM_multi_omics_analysis), a genome-scale metabolic model of Saccharomyces cerevisiae S288C. It holds 9 reactions.

reaction | equation | compartment | EC | gene rule | PMID
r_2108: lipid pseudoreaction - merge | lipid backbone + lipid chain -> lipid | cytoplasm | - | - | -
r_4041: biomass pseudoreaction | 55.3 ATP + 55.3 H2O + lipid + protein + carbohydrate + RNA + DNA + cofactor + ion -> 55.3 ADP + biomass + 55.3 H+ + 55.3 phosphate | cytoplasm | - | - | -
r_4046: non-growth associated maintenance reaction | ATP + H2O -> ADP + H+ + phosphate | cytoplasm | - | - | -
r_4047: protein pseudoreaction | 0.527012 Ala-tRNA(Ala) + 0.184592 Arg-tRNA(Arg) + 0.11682 Asn-tRNA(Asn) + 0.341731 Asp-tRNA(Asp) + 0.00758126 Cys-tRNA(Cys) + 0.12107 Gln-tRNA(Gln) + 0.34667 Glu-tRNA(Glu) + 0.333575 Gly-tRNA(Gly) + 0.0761572 His-tRNA(His) + 0.22135 Ile-tRNA(Ile) + 0.340467 Leu-tRNA(Leu) + 0.328751 Lys-tRNA(Lys) + 0.0582379 Met-tRNA(Met) + 0.153808 Phe-tRNA(Phe) + 0.189187 Pro-tRNA(Pro) + 0.212964 Ser-tRNA(Ser) + 0.219857 Thr-tRNA(Thr) + 0.0326224 Trp-tRNA(Trp) + 0.117165 Tyr-tRNA(Tyr) + 0.30394 Val-tRNA(Val) -> 0.527012 tRNA(Ala) + 0.184592 tRNA(Arg) + 0.11682 tRNA(Asn) + 0.341731 tRNA(Asp) + 0.00758126 tRNA(Cys) + 0.12107 tRNA(Gln) + 0.34667 tRNA(Glu) + 0.333575 tRNA(Gly) + 0.0761572 tRNA(His) + 0.22135 tRNA(Ile) + 0.340467 tRNA(Leu) + 0.328751 tRNA(Lys) + 0.0582379 tRNA(Met) + 0.153808 tRNA(Phe) + 0.189187 tRNA(Pro) + 0.212964 tRNA(Ser) + 0.219857 tRNA(Thr) + 0.0326224 tRNA(Trp) + 0.117165 tRNA(Tyr) + 0.30394 tRNA(Val) + protein | cytoplasm | - | - | -
r_4048: carbohydrate pseudoreaction | 0.748515 (1->3)-beta-D-glucan + 0.250092 (1->6)-beta-D-glucan + 0.361415 glycogen + 0.71094 mannan + 0.138276 trehalose -> carbohydrate | cytoplasm | - | - | -
r_4049: RNA pseudoreaction | 0.0445348 AMP + 0.0432762 CMP + 0.0445348 GMP + 0.0579921 UMP -> RNA | cytoplasm | - | - | -
r_4050: DNA pseudoreaction | 0.0036 dAMP + 0.0024 dCMP + 0.0024 dGMP + 0.0036 dTMP -> DNA | cytoplasm | - | - | -
r_4598: cofactor pseudoreaction | 0.00019 coenzyme A + 1e-05 FAD + 0.00265 NAD + 0.00015 NADH + 0.00057 NADP(+) + 0.0027 NADPH + 0.00099 riboflavin + 1.2e-06 TDP + 6.34e-05 THF + 1e-06 heme a -> cofactor | cytoplasm | - | - | -
r_4599: ion pseudoreaction | 3.04e-05 iron(2+) + 0.00363 potassium + 0.00397 sodium + 0.02 sulphate + 0.00129 chloride + 0.00273 Mn(2+) + 0.000748 Zn(2+) + 0.000217 Ca(2+) + 0.00124254 Mg(2+) + 0.000659 Cu2(+) -> ion | cytoplasm | - | - | -